Carbon fixation in photosynthetic organisms in an organism or community that the file does not name
Subsystem of damyloliticus (SophiaSantos/DesignOptimizationMicrobialCommunities), a genome-scale metabolic model of an organism or community that the file does not name. It holds 3 reactions.
The model file names no subsystems; reactions are grouped by the subsystem or pathway that their identifiers have in BiGG, VMH, KEGG or MetaCyc, so a group may be only a fragment of its pathway.

reaction | equation | compartment | EC | gene rule | PMID
Sedoheptulose 1,7-bisphosphate <=> Glycerone phosphate + D-Erythrose 4-phosphate | Sedoheptulose 1,7-bisphosphate <-> D-Erythrose 4-phosphate + Glycerone phosphate | cytoplasmic | - | - | -
D-Ribulose 1,5-bisphosphate + CO2 + H2O <=> 2 3-Phospho-D-glycerate | D-Ribulose 1,5-bisphosphate + CO2 + H2O <-> 2 3-Phospho-D-glycerate | cytoplasmic | - | - | -
Sedoheptulose 1,7-bisphosphate + H2O => Sedoheptulose 7-phosphate + Orthophosphate | Sedoheptulose 1,7-bisphosphate + H2O -> Sedoheptulose 7-phosphate + Orthophosphate | cytoplasmic | - | - | -